Organism: Homo sapiens

References:
PMID 15489334, PMID 19369195, PMID 18088087, PMID 12665801, PMID 10493829, PMID 17344846, PMID 17192257, PMID 3755548, PMID 3666134, PMID 7880442, PMID 1556124, PMID 1400396, PMID 3677994, PMID 3658678, PMID 16103100, PMID 18162466, PMID 20228790, PMID 17115692

Protein: Protein kinase C beta type (gene PRKCB, UniProt P05771, HMDBP01372, locus 16p11.2); also called PKC-B, PKC-beta (part 3 of 3)